1886.0 (lanl/friendlyNets): Folate biosynthesis
Organism: Streptomyces albidoflavus
13 reactions and 14 genes.
The model file names no subsystems; reactions are grouped by the subsystem or pathway that their identifiers have in BiGG, VMH, KEGG or MetaCyc, so a group may be only a fragment of its pathway.

1. chorismate:L-glutamine aminotransferase (rxn01257_c0), EC 2.6.1.85
   L-Glutamine + Chorismate <-> L-Glutamate + ADC  (cytosol)
   Genes: QXQ25834.1 or QXQ23266.1 or QXQ28737.1 or QXQ23266.1

2. 7,8-dihydropteroate:L-glutamate ligase (ADP-forming) (rxn01603_c0), EC 6.3.2.12, 6.3.2.17
   ATP + L-Glutamate + Dihydropteroate -> ADP + Phosphate + H+ + Dihydrofolate  (cytosol)
   Genes: QXQ24672.1 and QXQ24672.1

3. Tetrahydrofolate:L-glutamate gamma-ligase (ADP-forming) (rxn00689_c0), EC 6.3.2.17
   ATP + L-Glutamate + Tetrahydrofolate -> THF-L-glutamate + ADP + Phosphate + H+  (cytosol)
   Genes: QXQ24672.1

4. 4-amino-4-deoxychorismate pyruvate-lyase (rxn03841_c0), EC 4.1.3.38
   ADC -> Pyruvate + H+ + ABEE  (cytosol)
   Genes: QXQ23760.1 or QXQ23256.1

5. 2-amino-4-hydroxy-6-hydroxymethyl-7,8-dihydropteridine-diphosphate:4-aminobenzoate 2-amino-4-hydroxydihydropteridine-6-methenyltransferase (rxn02201_c0), EC 2.5.1.15
   ABEE + 2-Amino-4-hydroxy-6-hydroxymethyl-7-8-dihydropteridinediphosphate -> PPi + H+ + Dihydropteroate  (cytosol)
   Genes: QXQ25473.1 or QXQ25476.1

6. 2-amino-4-hydroxy-6-hydroxymethyl-7,8-dihydropteridine:4-aminobenzoate 2-amino-4-hydroxydihydropteridine-6-methenyltransferase (rxn02200_c0), EC 2.5.1.15
   ABEE + 6-hydroxymethyl dihydropterin <-> H2O + Dihydropteroate  (cytosol)
   Genes: QXQ25473.1 or QXQ25476.1

7. GTP 8,9-hydrolase (rxn00302_c0), EC 3.5.4.16
   H2O + GTP -> Formamidopyrimidine nucleoside triphosphate  (cytosol)
   Genes: QXQ25478.1

8. formamidopyrimidine nucleoside triphosphate amidohydrolase (rxn03419_c0), EC 3.5.4.16
   Formamidopyrimidine nucleoside triphosphate + H2O <-> 2,5-Diaminopyrimidine nucleoside triphosphate + Formate + H+  (cytosol)
   Genes: QXQ25478.1

9. 2,5-Diaminopyrimidine nucleoside triphosphate mutase (rxn03421_c0), EC 3.5.4.16
   2,5-Diaminopyrimidine nucleoside triphosphate <-> 2,5-Diamino-6-(5'-triphosphoryl-3',4'-trihydroxy-2'-oxopentyl)- amino-4-oxopyrimidine  (cytosol)
   Genes: QXQ25478.1

10. 2-Amino-4-hydroxy-6-(erythro-1,2,3-trihydroxypropyl) dihydropteridine triphosphate hydrolase (rxn03174_c0), EC 3.5.4.16
   2,5-Diamino-6-(5'-triphosphoryl-3',4'-trihydroxy-2'-oxopentyl)- amino-4-oxopyrimidine -> 7,8-Dihydroneopterin 3'-triphosphate + H2O  (cytosol)
   Genes: QXQ24427.1 or QXQ25478.1

11. 2-Amino-4-hydroxy-6-(erythro-1,2,3-trihydroxypropyl) dihydropteridine triphosphate phosphohydrolase (alkaline optimum) (rxn03167_c0), EC 3.1.3.1
   3 H2O + 7,8-Dihydroneopterin 3'-triphosphate -> 3 Phosphate + 3 H+ + Dihydroneopterin  (cytosol)
   Genes: QXQ24455.1 or QXQ23545.1 or QXQ24214.1

12. 2-amino-4-hydroxy-6-(D-erythro-1,2,3-trihydroxypropyl)-7,8-dihydropteridine glycolaldehyde-lyase (rxn02504_c0), EC 4.1.2.25
   Dihydroneopterin <-> Glycolaldehyde + 6-hydroxymethyl dihydropterin  (cytosol)
   Genes: QXQ25475.1

13. ATP:2-amino-4-hydroxy-6-hydroxymethyl-7,8-dihydropteridine 6'-pyrophosphotransferase (rxn02503_c0), EC 2.7.6.3
   ATP + 6-hydroxymethyl dihydropterin -> AMP + H+ + 2-Amino-4-hydroxy-6-hydroxymethyl-7-8-dihydropteridinediphosphate  (cytosol)
   Genes: QXQ25476.1